mandelate degradation I in an organism or community that the file does not name
Subsystem of SRR22360817_bin.7 (ParkinsonLab/Chicken_microbiome), a genome-scale metabolic model of an organism or community that the file does not name. It holds 11 reactions and 1 gene.

1. 4-hydroxybenzaldehyde:NAD+ oxidoreductase (rxn00957_c0), EC 1.2.1.28
   H2O + NAD + p-Hydroxybenzaldehyde ⇌ 2 H+ + NADH + 4-Hydroxybenzoate  (cytosol)

2. 4-Hydroxybenzaldehyde:NADP+ oxidoreductase (rxn00958_c0), EC 1.2.1.7
   H2O + NADP + p-Hydroxybenzaldehyde ⇌ 2 H+ + NADPH + 4-Hydroxybenzoate  (cytosol)
   Genes: k141_193461_395_1654

3. Benzaldehyde:NAD+ oxidoreductase (rxn01032_c0), EC 1.2.1.28
   H2O + NAD + Benzaldehyde ⇌ 2 H+ + NADH + Benzoate  (cytosol)
   Genes: k141_193461_395_1654

4. benzaldehyde:NADP+ oxidoreductase (rxn01033_c0), EC 1.2.1.7
   H2O + NADP + Benzaldehyde ⇌ 2 H+ + NADPH + Benzoate  (cytosol)
   Genes: k141_193461_395_1654

5. p-Methylbenzaldehyde:NADP+ oxidoreductase (rxn03601_c0), EC 1.2.1.7
   H2O + NADP + p-Tolualdehyde ⇌ 2 H+ + NADPH + Toluate  (cytosol)
   Genes: k141_193461_395_1654

6. Benzaldehyde dehydrogenase (rxn12782_c0), EC 1.2.1.7
   H2O + NAD + p-Tolualdehyde ⇌ 2 H+ + NADH + Toluate  (cytosol)
   Genes: k141_193461_395_1654

7. rxn03934 (rxn03934_c0), EC 1.2.1.7
   H2O + NADP + o-Tolualdehyde ⇌ 2 H+ + NADPH + o-Toluate  (cytosol)
   Genes: k141_193461_395_1654

8. rxn03935 (rxn03935_c0), EC 1.2.1.7
   H2O + NADP + m-Tolualdehyde ⇌ 2 H+ + NADPH + m-toluate  (cytosol)
   Genes: k141_193461_395_1654

9. Benzaldehyde dehydrogenase (rxn12781_c0), EC 1.2.1.7
   H2O + NAD + m-Tolualdehyde ⇌ 2 H+ + NADH + m-toluate  (cytosol)
   Genes: k141_193461_395_1654

10. 3-hydroxybenzaldehyde:NADP+ oxidoreductase (rxn07481_c0), EC 1.2.1.7
   H2O + NADP + 3-Hydroxybenzaldehyde ⇌ 2 H+ + NADPH + 3-Hydroxybenzoate  (cytosol)
   Genes: k141_193461_395_1654

11. 3-hydroxybenzaldehyde:NAD+ oxidoreductase (rxn07482_c0), EC 1.2.1.28
   H2O + NAD + 3-Hydroxybenzaldehyde ⇌ 2 H+ + NADH + 3-Hydroxybenzoate  (cytosol)